Biosynthesis of cofactors - Halioglobus sp. Uisw_031
KEGG pathway haui01240
Organism: Halioglobus sp. Uisw_031 (Prokaryotes > Bacteria > other Gammaproteobacteria > Halioglobus)
Derived from the reference map by orthology, which does not show that the pathway is active here.
Only part of this genome's gene assignments is listed here.
Class: Pathway map

[Reactions]
  L-Glutamate => L-Glutamyl-tRNA(Glu). tRNA(Glu) + L-Glutamate + ATP <=> L-Glutamyl-tRNA(Glu) + Diphosphate + AMP (R05578, EC 6.1.1.17). Catalysed by glutamyl-tRNA synthetase: gltX (ABXT62_06715).
  L-Glutamyl-tRNA(Glu) => (S)-4-Amino-5-oxopentanoate. L-Glutamyl-tRNA(Glu) + NADPH + H+ <=> (S)-4-Amino-5-oxopentanoate + tRNA(Glu) + NADP+ (R04109, EC 1.2.1.70). Catalysed by glutamyl-tRNA reductase: hemA (ABXT62_03720).
  Malonyl-[acp] methyl ester => 3-Ketoglutaryl-[acp] methyl ester. Malonyl-[acp] methyl ester + Malonyl-[acyl-carrier protein] <=> 3-Ketoglutaryl-[acp] methyl ester + CO2 + Acyl-carrier protein (R10115, EC 2.3.1.179, 2.3.1.41). Catalysed by 3-oxoacyl-[acyl-carrier-protein] synthase I: fabB (ABXT62_03420); 3-oxoacyl-[acyl-carrier-protein] synthase II: fabF (ABXT62_08010).
  Glutaryl-[acp] methyl ester => 3-Ketopimeloyl-[acp] methyl ester. Glutaryl-[acp] methyl ester + Malonyl-[acyl-carrier protein] <=> 3-Ketopimeloyl-[acp] methyl ester + CO2 + Acyl-carrier protein (R10119, EC 2.3.1.179, 2.3.1.41). Catalysed by 3-oxoacyl-[acyl-carrier-protein] synthase I: fabB; 3-oxoacyl-[acyl-carrier-protein] synthase II: fabF.
  GTP => 2,5-Diamino-6-(5-phospho-D-ribosylamino)pyrimidin-4(3H)-one. GTP + 4 H2O <=> Formate + 2,5-Diamino-6-(5-phospho-D-ribosylamino)pyrimidin-4(3H)-one + 2 Orthophosphate (R00425, EC 3.5.4.25). Catalysed by 3,4-dihydroxy 2-butanone 4-phosphate synthase / GTP cyclohydrolase II: ribB (ABXT62_10660), ribB (ABXT62_13940).
  D-Ribulose 5-phosphate => L-3,4-Dihydroxybutan-2-one 4-phosphate. D-Ribulose 5-phosphate <=> L-3,4-Dihydroxybutan-2-one 4-phosphate + Formate (R07281, EC 4.1.99.12). Catalysed by 3,4-dihydroxy 2-butanone 4-phosphate synthase / GTP cyclohydrolase II: ribB.
  Thiamin monophosphate => Thiamin diphosphate. ATP + Thiamin monophosphate <=> ADP + Thiamin diphosphate (R00617, EC 2.7.4.16). Catalysed by thiamine-monophosphate kinase: thiL (ABXT62_13925).
  O-Phospho-4-hydroxy-L-threonine => 2-Amino-3-oxo-4-phosphonooxybutyrate. O-Phospho-4-hydroxy-L-threonine + NAD+ <=> 2-Amino-3-oxo-4-phosphonooxybutyrate + NADH + H+ (R05681, EC 1.1.1.262). Catalysed by 4-hydroxythreonine-4-phosphate dehydrogenase: pdxA (ABXT62_14745).
  2-Amino-3-oxo-4-phosphonooxybutyrate => 3-Amino-2-oxopropyl phosphate. 2-Amino-3-oxo-4-phosphonooxybutyrate <=> 3-Amino-2-oxopropyl phosphate + CO2 (R07406, EC 1.1.1.262). Catalysed by 4-hydroxythreonine-4-phosphate dehydrogenase: pdxA.
  Orotate + 5-Phospho-alpha-D-ribose 1-diphosphate => Orotidine 5'-phosphate. Orotidine 5'-phosphate + Diphosphate <=> Orotate + 5-Phospho-alpha-D-ribose 1-diphosphate (R01870, EC 2.4.2.10). Catalysed by orotate phosphoribosyltransferase: pyrE (ABXT62_16470).
  UMP <=> UDP. ATP + UMP <=> ADP + UDP (R00158, EC 2.7.4.22). Catalysed by uridylate kinase: pyrH (ABXT62_11950).
  5,10-Methylenetetrahydrofolate <=> 5,10-Methenyltetrahydrofolate. 5,10-Methylenetetrahydrofolate + NADP+ <=> 5,10-Methenyltetrahydrofolate + NADPH (R01220, EC 1.5.1.5). Catalysed by methylenetetrahydrofolate dehydrogenase (NADP+) / methenyltetrahydrofolate cyclohydrolase: folD (ABXT62_07415).
  5,10-Methenyltetrahydrofolate <=> 10-Formyltetrahydrofolate. 5,10-Methenyltetrahydrofolate + H2O <=> 10-Formyltetrahydrofolate + H+ (R01655, EC 3.5.4.9). Catalysed by methylenetetrahydrofolate dehydrogenase (NADP+) / methenyltetrahydrofolate cyclohydrolase: folD.
  Phylloquinone => Phylloquinol. Phylloquinone + NADH + H+ <=> Phylloquinol + NAD+ (R03816, EC 1.6.5.2). Catalysed by NAD(P)H dehydrogenase (quinone): wrbA (ABXT62_12120).
  Menaquinone => Menaquinol. Menaquinone + H+ + NADH <=> Menaquinol + NAD+ (R02964, EC 1.6.5.2). Catalysed by NAD(P)H dehydrogenase (quinone): wrbA.
  Enzyme N6-(dihydrolipoyl)lysine <=> Enzyme N6-(lipoyl)lysine. Enzyme N6-(dihydrolipoyl)lysine + NAD+ <=> Enzyme N6-(lipoyl)lysine + NADH + H+ (R07618, EC 1.8.1.4). Catalysed by dihydrolipoyl dehydrogenase: lpdA (ABXT62_08830).
  L-Methionine => S-Adenosyl-L-methionine. Orthophosphate + Diphosphate + S-Adenosyl-L-methionine <=> ATP + L-Methionine + H2O (R00177, EC 2.5.1.6). Catalysed by S-adenosylmethionine synthetase: metK (ABXT62_16295).
